Glycolysis/gluconeogenesis in Escherichia coli SE15
Subsystem of AGORA2 Escherichia coli SE15, a genome-scale metabolic model of Escherichia coli SE15, version 2.01. It holds 33 reactions and 44 genes.

1. 6-phospho-beta-glucosidase (6PHBG), EC 3.2.1.86
   H2O + Salicin 6-phosphate -> 2-(Hydroxymethyl)phenol + D-Glucose 6-phosphate  (cytosol)
   Genes: ECSF_RS14425 or ECSF_RS18955

2. alpha-D-Glucose 6-phosphate ketol-isomerase (G6PI), EC 5.3.1.9
   D-Glucose 6-phosphate <-> beta-D-glucose 6-phosphate  (cytosol)
   Genes: ECSF_RS20695

3. beta-D-Glucose 6-phosphate ketol-isomerase (G6PI3), EC 5.3.1.9
   beta-D-glucose 6-phosphate <-> D-Fructose 6-phosphate  (cytosol)
   Genes: ECSF_RS20695

4. Phosphofructokinase (PFK), EC 2.7.1.11
   ATP + D-Fructose 6-phosphate -> ADP + D-Fructose 1,6-bisphosphate + H+  (cytosol)
   Genes: 431946.3.1645_23.peg or 431946.3.3929_22.peg

5. Fructose-Bisphosphate Aldolase (FBA), EC 4.1.2.13
   D-Fructose 1,6-bisphosphate <-> Dihydroxyacetone phosphate + Glyceraldehyde 3-phosphate  (cytosol)
   Genes: 431946.3.2065_4.peg or 431946.3.2846_5.peg or 431946.3.3448_5.peg

6. Triose-Phosphate Isomerase (TPI), EC 5.3.1.1
   Dihydroxyacetone phosphate <-> Glyceraldehyde 3-phosphate  (cytosol)
   Genes: 431946.3.3933_45.peg

7. Glyceraldehyde-3-Phosphate Dehydrogenase (GAPD), EC 1.2.1.12, 1.2.1.59
   Glyceraldehyde 3-phosphate + NAD+ + phosphate <-> 3-Phospho-D-glyceroyl phosphate + H+ + NADH  (cytosol)
   Genes: 431946.3.1397_11.peg

8. Acylphosphatase (ACYP), EC 3.6.1.7
   3-Phospho-D-glyceroyl phosphate + H2O -> 3-Phospho-D-glycerate + H+ + phosphate  (cytosol)
   Genes: ECSF_RS04690

9. Phosphoglycerate Kinase (PGK), EC 2.7.2.3
   3-Phospho-D-glycerate + ATP <-> 3-Phospho-D-glyceroyl phosphate + ADP  (cytosol)
   Genes: 431946.3.2847_30.peg

10. Phosphoglycerate Mutase (PGM), EC 5.4.2.1, 5.4.2.11, 5.4.2.12
   D-Glycerate 2-phosphate <-> 3-Phospho-D-glycerate  (cytosol)
   Genes: 431946.3.4516_33.peg or 431946.3.713_33.peg

11. Fructose-Bisphosphatase (FBP), EC 3.1.3.11
   D-Fructose 1,6-bisphosphate + H2O -> D-Fructose 6-phosphate + phosphate  (cytosol)
   Genes: 431946.3.2857_10.peg or 431946.3.3939_10.peg or 431946.3.4287_8.peg

12. Glucose-6-Phosphate Isomerase (PGI), EC 5.3.1.9
   D-Glucose 6-phosphate <-> D-Fructose 6-phosphate  (cytosol)
   Genes: 431946.3.4041_27.peg

13. phosphoglucomutase (PGMT2), EC 5.4.2.2
   beta D-Glucose 1-phosphate <-> beta-D-glucose 6-phosphate  (cytosol)
   Genes: ECSF_RS06900

14. Phosphoglucomutase (PGMT), EC 5.4.2.2, 5.4.2.5, 5.4.2.8
   D-Glucose 1-phosphate <-> D-Glucose 6-phosphate  (cytosol)
   Genes: ECSF_RS03280

15. Salicin 6 phosphate glucohydrolase (6PHBG2), EC 3.2.1.86
   H2O + Salicin 6-phosphate -> 2-(Hydroxymethyl)phenol + beta-D-glucose 6-phosphate  (cytosol)
   Genes: ECSF_RS18955 or ECSF_RS14425

16. Arbutin 6-phosphate glucohydrolase (AB6PGH), EC 3.2.1.86
   Arbutin 6-phosphate + H2O -> D-Glucose 6-phosphate + Hydroquinone  (cytosol)
   Genes: ECSF_RS14425 or ECSF_RS18955

17. Arbutin 6-phosphate glucohydrolase (AB6PGH2), EC 3.2.1.86
   Arbutin 6-phosphate + H2O -> beta-D-glucose 6-phosphate + Hydroquinone  (cytosol)
   Genes: ECSF_RS14425 or ECSF_RS18955

18. Acetyl Coenzyme A Synthetase (ACS), EC 6.2.1.1
   Acetate + ATP + CoA -> Acetyl-CoA + AMP + Diphosphate  (cytosol)
   Genes: ECSF_RS21000

19. pyruvate dehydrogenase (dihydrolipoamide) reversible (PDHbr), EC 2.3.1.12
   S-Acetyldihydrolipoamide + CoA <-> Acetyl-CoA + dihydrolipoamide  (cytosol)
   Genes: ECSF_RS00660

20. pyruvate dehydrogenase (dihydrolipoamide dehydrogenase) (PDHc), EC 1.8.1.4
   dihydrolipoamide + NAD+ -> H+ + lipoamide + NADH  (cytosol)
   Genes: ECSF_RS00665 or ECSF_RS20885 or ECSF_RS00665 or ECSF_RS01460

21. alcohol dehydrogenase (ethanol) (ALCD2x), EC 1.1.1.1, 1.1.1.71
   Ethanol + NAD+ <-> Acetaldehyde + H+ + NADH  (cytosol)
   Genes: ECSF_RS07405 or ECSF_RS22105 or ECSF_RS06490 or ECSF_RS18220 or ECSF_RS03210 or ECSF_RS01590

22. 6-phospho-beta-glucosidase (BGLA1), EC 3.2.1.86
   6-Phospho-beta-D-glucosyl-(1,4)-D-glucose + H2O -> D-Glucose 6-phosphate + D-glucose  (cytosol)
   Genes: ECSF_RS18955 or ECSF_RS14425

23. aldose 1-epimerase (glucose), reversible (GALM1r), EC 5.1.3.3
   beta D-glucose <-> D-glucose  (cytosol)
   Genes: ECSF_RS03630

24. Hexokinase (D-Glucose:ATP) (HEX1), EC 2.7.1.1, 2.7.1.2
   ATP + D-glucose -> ADP + D-Glucose 6-phosphate + H+  (cytosol)
   Genes: ECSF_RS12045

25. Enolase (ENO), EC 4.2.1.11
   D-Glycerate 2-phosphate <-> H2O + Phosphoenolpyruvate  (cytosol)
   Genes: 431946.3.2693_3.peg

26. Pyruvate Kinase (PYK), EC 2.7.1.40
   ADP + H+ + Phosphoenolpyruvate -> ATP + Pyruvate  (cytosol)
   Genes: 431946.3.1597_36.peg or 431946.3.1778_36.peg

27. L-Lactate Dehydrogenase (LDH_L), EC 1.1.1.27
   L-lactate + NAD+ <-> H+ + NADH + Pyruvate  (cytosol)
   Genes: ECSF_RS18295

28. phosphoenolpyruvate synthase (PPS), EC 2.7.9.2
   ATP + H2O + Pyruvate -> AMP + 2 H+ + Phosphoenolpyruvate + phosphate  (cytosol)
   Genes: ECSF_RS08290

29. fructose-1-phosphate kinase (FRUK), EC 2.7.1.56
   ATP + D-Fructose 1-phosphate -> ADP + D-Fructose 1,6-bisphosphate + H+  (cytosol)
   Genes: ECSF_RS10960 and unknown gene

30. Glucose-1-phosphatase, irreversible (G1PPi)
   D-Glucose 1-phosphate + H2O -> D-glucose + phosphate  (cytosol)
   Genes: ECSF_RS23570 or ECSF_RS23575 or ECSF_RS04825

31. glucose-1-phosphate adenylyltransferase (GLGC), EC 2.7.7.27
   ATP + D-Glucose 1-phosphate + H+ -> ADP alpha-D-glucoside(2-) + Diphosphate  (cytosol)
   Genes: ECSF_RS17325 and unknown gene

32. ATPD-glucose 6-phosphotransferase (HEXb), EC 2.7.1.1
   ATP + beta D-glucose -> ADP + beta-D-glucose 6-phosphate + H+  (cytosol)
   Genes: ECSF_RS12045

33. Phosphofructokinase (PFK_2), EC 2.7.1.11
   ATP + D-Tagatose 6-phosphate -> ADP + H+ + D-Tagatose 1,6-biphosphate  (cytosol)
   Genes: (unknown gene and ECSF_RS10960) or ECSF_RS20080